Phosphatidylcholine Biosynthesis PC(18:1(9Z)/24:0) (SMP0086945, PW087964)

Organism: Rattus norvegicus
Category: Metabolite Pathway / Metabolic
Propagated by homology from PW015317

Description
Phosphatidylcholines (PC) are a class of phospholipids that incorporate a phosphocholine headgroup into a diacylglycerol backbone. They are the most abundant phospholipid in eukaryotic cell membranes and has both structural and signalling roles. In eukaryotes, there exist two phosphatidylcholine biosynthesis pathways: the Kennedy pathway and the methylation pathway. The Kennedy pathway begins with the direct phosphorylation of free choline into phosphocholine followed by conversion into CDP-choline and subsequently phosphatidylcholine. It is the major synthesis route in animals. The methylation pathway involves the 3 successive methylations of phosphatidylethanolamine to form phosphatidylcholine. The first reaction of the Kennedy pathway involves the cytosol-localized enzyme choline/ethanolamine kinase catalyzing the conversion of choline into phosphocholine. Second, choline-phosphate cytidylyltransferase, localized to the endoplasmic reticulum membrane, catalyzes the conversion of phosphocholine to CDP-choline. Last, choline/ethanolaminephosphotransferase catalyzes phosphatidylcholine biosynthesis from CDP-choline. It requires either magnesium or manganese ions as cofactors. A parallel Kennedy pathway forms phosphatidylethanolamine from ethanolamine - the only difference being a different enzyme, ethanolamine-phosphate cytidylyltransferase, catalyzing the second step. Phosphatidylethanolamine is also synthesized from phosphatidylserine in the mitochondrial membrane by phosphatidylserine decarboxylase. Phosphatidylethanolamine funnels into the methylation pathway in which phosphatidylethanolamine N-methyltransferase (PEMT) then catalyzes three sequential N-methylation steps to convert phosphatidylethanolamine to phosphatidylcholine. PEMT uses S-adenosyl-L-methionine as a methyl donor.

Reactions and transport
1. PS(18:1(9Z)/24:0) => PE(18:1(9Z)/24:0) + Carbon dioxide; catalyst: Phosphatidylserine decarboxylase proenzyme, mitochondrial (Pisd)
2. Transport: PE(18:1(9Z)/24:0) [Endoplasmic Reticulum Membrane] => PE(18:1(9Z)/24:0) [Mitochondrial membrane]
3. Transport: PE(18:1(9Z)/24:0) [Mitochondrial Inner Membrane] => PE(18:1(9Z)/24:0) [Mitochondrial membrane]
4. PE(18:1(9Z)/24:0) + S-Adenosylmethionine => S-Adenosylhomocysteine + PE-NMe(18:1(9Z)/24:0); catalyst: Phosphatidylethanolamine N-methyltransferase (Pemt)
5. PE-NMe(18:1(9Z)/24:0) + S-Adenosylmethionine => S-Adenosylhomocysteine + PE-NMe2(18:1(9Z)/24:0); catalyst: Phosphatidylethanolamine N-methyltransferase (Pemt); EC 2.1.1.71
6. PE-NMe2(18:1(9Z)/24:0) + S-Adenosylmethionine => S-Adenosylhomocysteine + PC(18:1(9Z)/24:0); catalyst: Phosphatidylethanolamine N-methyltransferase (Pemt); EC 2.1.1.71
7. Transport: PC(18:1(9Z)/24:0) [Endoplasmic Reticulum Membrane] => PC(18:1(9Z)/24:0) [Mitochondrial membrane]
8. Ethanolamine + Adenosine triphosphate => Adenosine diphosphate + Hydrogen Ion + O-Phosphoethanolamine; catalyst: Choline/ethanolamine kinase (Chka); EC 2.7.1.82
9. Cytidine triphosphate + O-Phosphoethanolamine => CDP-Ethanolamine + Pyrophosphate; catalyst: Ethanolamine-phosphate cytidylyltransferase (Pcyt2); EC 2.7.7.14
10. DG(18:1(9Z)/24:0/0:0) + CDP-Ethanolamine => Cytidine monophosphate + PE(18:1(9Z)/24:0); catalyst: Cholinephosphotransferase 1 (Chpt1)
11. Choline + Adenosine triphosphate => Adenosine diphosphate + Phosphorylcholine; catalyst: Choline/ethanolamine kinase (Chka)
12. Cytidine triphosphate + Phosphorylcholine => CDP-Choline + Pyrophosphate; catalyst: Choline-phosphate cytidylyltransferase (Pcyt1a); EC 2.7.7.15
13. DG(18:1(9Z)/24:0/0:0) + CDP-Choline => Cytidine monophosphate + Hydrogen Ion + PC(18:1(9Z)/24:0); catalyst: Cholinephosphotransferase 1 (Chpt1)

Proteins
Phosphatidylethanolamine N-methyltransferase (Pemt, Q08388); Phosphatidylserine decarboxylase proenzyme, mitochondrial (Pisd, D3ZAW2); Choline-phosphate cytidylyltransferase A (Pcyt1a, P19836); Ethanolamine-phosphate cytidylyltransferase (Pcyt2, O88637); Choline kinase alpha (Chka, Q01134); Cholinephosphotransferase 1 (Chpt1, Q66H21)

Metabolites
Adenosine diphosphate; Adenosine triphosphate; CDP-Choline; CDP-Ethanolamine; Carbon dioxide; Choline; Cytidine monophosphate; Cytidine triphosphate; DG(18:1(9Z)/24:0/0:0); Ethanolamine; Hydrogen Ion; O-Phosphoethanolamine; PC(18:1(9Z)/24:0); PE(18:1(9Z)/24:0); PE-NMe(18:1(9Z)/24:0); PE-NMe2(18:1(9Z)/24:0); PS(18:1(9Z)/24:0); Phosphorylcholine; Pyrophosphate; S-Adenosylhomocysteine; S-Adenosylmethionine

References
PMID 10493918, PMID 15489334, PMID 22673903, PMID 2166941, PMID 8381041